Pyrimidine catabolism in Streptococcus agalactiae BSU167
Subsystem of AGORA2 Streptococcus agalactiae BSU167, a genome-scale metabolic model of Streptococcus agalactiae BSU167, version 2.01. It holds 12 reactions and 13 genes.

1. ATP:2-deoxy-5-hydroxymethylcytidine-5-diphosphate phosphotransferase (2DOHMC5DPT)
   2-Deoxy-5-hydroxymethylcytidine-5-diphosphate + ATP <-> 2-Deoxy-5-hydroxymethylcytidine-5-triphosphate + ADP  (cytosol)
   Genes: WP_000438314.1

2. dCMP deaminase irreversible (DCMPDAi)
   dCMP + H2O + H+ -> dUMP + Ammonium  (cytosol)
   Genes: SAG0110_RS117100

3. 5-Nucleotidase (dUMP) (NTD1), EC 3.1.3.5, 3.1.3.89
   dUMP + H2O -> Deoxyuridine + phosphate  (cytosol)
   Genes: SAG0110_RS115775
   Rhea 29358; KEGG R02102; MetaNetX MNXR102028

4. dCTP aminohydrolase (dUMP-forming) (DCTPAH)
   dCTP + 2 H2O -> dUMP + Ammonium + Diphosphate  (cytosol)
   Genes: SAG0110_RS118655 or WP_000526762.1
   MetaNetX MNXR93919

5. DUTP Diphosphatase (DUTPDP), EC 3.6.1.-, 3.6.1.23, 3.6.1.9
   dUTP + H2O -> dUMP + H+ + Diphosphate  (cytosol)
   Genes: (WP_000049186.1 or SAG0110_RS113120) or (SAG0110_RS112985 or WP_000905327.1)
   Rhea 10251; KEGG R02100; MetaNetX MNXR97822

6. 5-Nucleotidase (UMP) (NTD2), EC 3.1.3.5
   H2O + UMP -> phosphate + Uridine  (cytosol)
   Genes: SAG0110_RS115775
   Rhea 29362; KEGG R00963; MetaNetX MNXR102032

7. Pyrimidine-Nucleoside Phosphorylase (Uracil) (PYNP2r), EC 2.4.2.2, 2.4.2.3
   phosphate + Uridine <-> alpha-D-Ribose 1-phosphate + uracil  (cytosol)
   Genes: SAG0110_RS122480 or SAG0110_RS121810 or udp
   Rhea 24391; KEGG R01876; MetaNetX MNXR103377

8. 5-Nucleotidase (dCMP) (NTD3), EC 3.1.3.5, 3.1.3.89
   dCMP + H2O -> Deoxycytidine + phosphate  (cytosol)
   Genes: SAG0110_RS115775
   Rhea 29366; KEGG R01664; MetaNetX MNXR102033

9. Deoxycytidine Deaminase (DCYTD), EC 3.5.4.5
   Deoxycytidine + H2O + H+ -> Deoxyuridine + Ammonium  (cytosol)
   Genes: (WP_000526762.1 or SAG0110_RS118655) or SAG0110_RS122095
   Rhea 13436; KEGG R02485; MetaNetX MNXR97207

10. 5-Nucleotidase (CMP) (NTD4), EC 3.1.3.5, 3.1.3.91
   CMP + H2O -> Cytidine + phosphate  (cytosol)
   Genes: SAG0110_RS115775
   Rhea 29370; KEGG R00511; MetaNetX MNXR102034

11. Cytidine Deaminase (CYTD), EC 3.5.4.5
   Cytidine + H2O + H+ -> Ammonium + Uridine  (cytosol)
   Genes: (WP_000526762.1 or SAG0110_RS118655) or SAG0110_RS122095
   Rhea 16072; KEGG R01878; MetaNetX MNXR97039

12. 5-Nucleotidase (dTMP) (NTD5), EC 3.1.3.35, 3.1.3.5, 3.1.3.89
   dTMP + H2O -> phosphate + Thymidine  (cytosol)
   Genes: SAG0110_RS115775
   Rhea 11083; KEGG R01569; MetaNetX MNXR102035

Genes: WP_000438314.1, WP_000526762.1, SAG0110_RS118655, SAG0110_RS122095, SAG0110_RS117100, WP_000049186.1, SAG0110_RS113120, SAG0110_RS112985, WP_000905327.1, SAG0110_RS115775, SAG0110_RS122480, SAG0110_RS121810, udp